1415775.6 (emmamglass/PATHGENN): genome-scale metabolic model of Clostridium baratii str. Sullivan
File 1415775.6.sbml in the GitHub repository emmamglass/PATHGENN.

The model has 1110 reactions, 1175 metabolites and 995 genes. Metabolites by compartment: cytosol 1127, extracellular 48.
The model file names no subsystems; reactions are grouped by the subsystem or pathway that their identifiers have in BiGG, VMH, KEGG or MetaCyc, so a group may be only a fragment of its pathway.

Subsystems (reactions, genes):
- Reactions with no subsystem: 95, 149
- Purine metabolism: 74, 93
- Pyrimidine metabolism: 72, 57
- Exchange and demand reactions: 49, 0
- Transport: 40, 0
- Porphyrin and chlorophyll metabolism: 39, 46
- Fatty acid biosynthesis: 35, 18
- Glycolysis / Gluconeogenesis: 31, 62
- Galactose metabolism: 25, 34
- Arginine and proline metabolism: 25, 25
- Cysteine and methionine metabolism: 23, 29
- Amino sugar and nucleotide sugar metabolism: 22, 29
- Glycine, serine and threonine metabolism: 21, 27
- Metabolism of xenobiotics by cytochrome P450: 20, 2
- Pentose phosphate pathway: 19, 34
- Phenylalanine, tyrosine and tryptophan biosynthesis: 17, 21
- Ubiquinone and other terpenoid-quinone biosynthesis: 17, 16
- Alanine, aspartate and glutamate metabolism: 16, 32
- Starch and sucrose metabolism: 16, 27
- One carbon pool by folate: 16, 14
- Valine, leucine and isoleucine biosynthesis: 16, 10
- Glycerophospholipid metabolism: 16, 24
- Fructose and mannose metabolism: 15, 39
- Nicotinate and nicotinamide metabolism: 15, 16
- Histidine metabolism: 14, 21
- Folate biosynthesis: 13, 15
- Pantothenate and CoA biosynthesis: 13, 12
- Lysine biosynthesis: 13, 24
- Terpenoid backbone biosynthesis: 12, 15
- Glycerolipid metabolism: 11, 23
- Vitamin B6 metabolism: 11, 6
- Drug metabolism - other enzymes: 10, 12
- Valine, leucine and isoleucine degradation: 10, 5
- Pentose and glucuronate interconversions: 9, 12
- Pyruvate metabolism: 9, 22
- Methane metabolism: 9, 12
- Thiamine metabolism: 9, 11
- Propanoate metabolism: 8, 15
- Phenylalanine metabolism: 8, 19
- Peptidoglycan biosynthesis: 8, 11
- Fatty Acid Degradation: 8, 10
- Glyoxylate and dicarboxylate metabolism: 7, 13
- Nitrogen metabolism: 7, 15
- Selenocompound metabolism: 7, 21
- Tryptophan metabolism: 7, 6
- Citrate cycle (TCA cycle): 6, 6
- Glucosinolate biosynthesis: 6, 1
- Butanoate metabolism: 6, 7
- Chlorocyclohexane and chlorobenzene degradation: 6, 3
- Riboflavin metabolism: 5, 16
- Sphingolipid metabolism: 5, 6
- D-Glutamine and D-glutamate metabolism: 4, 6
- Phenylpropanoid biosynthesis: 4, 3
- Glutathione metabolism: 4, 8
- Aminobenzoate degradation: 4, 5
- beta-Alanine metabolism: 4, 7
- Tyrosine metabolism: 4, 5
- Taurine and hypotaurine metabolism: 4, 8
- Sulfur metabolism: 4, 6
- Primary bile acid biosynthesis: 4, 1
- Monoterpenoid biosynthesis: 4, 1
- Chloroalkane and chloroalkene degradation: 4, 6
- Drug metabolism - cytochrome P450: 4, 2
- Biotin metabolism: 3, 4
- Ascorbate and aldarate metabolism: 3, 11
- Benzoate degradation: 3, 5
- Phosphonate and phosphinate metabolism: 3, 3
- Inositol phosphate metabolism: 3, 3
- Limonene and pinene degradation: 3, 3
- D-Alanine metabolism: 3, 5
- fatty acid beta-oxidation II (peroxisome): 3, 4
- Cyanoamino acid metabolism: 2, 1
- Carbon fixation in photosynthetic organisms: 2, 7
- molybdenum cofactor biosynthesis: 2, 7
- Butirosin and neomycin biosynthesis: 2, 5
- Streptomycin biosynthesis: 2, 11
- Lipoic acid metabolism: 2, 1
- Ether lipid metabolism: 2, 3
- Fatty acid elongation: 2, 2
- Caprolactam degradation: 2, 3
- Biosynthesis of type II polyketide products: 2, 1
- Aminoacyl-tRNA biosynthesis: 2, 1
- Naphthalene degradation: 2, 3
- Fluorobenzoate degradation: 2, 2
- Toluene degradation: 2, 2
- Biosynthesis of unsaturated fatty acids: 1, 7
- Biosynthesis of ansamycins: 1, 6
- enterobacterial common antigen biosynthesis: 1, 1
- Lysine degradation: 1, 1
- acetyl-CoA fermentation to butanoate II: 1, 1
- Biosynthesis of type II polyketide backbone: 1, 1
- glycerol degradation V: 1, 6
- superpathway of seleno-compound metabolism: 1, 2
- lactose degradation II: 1, 2
- Glycosphingolipid biosynthesis - ganglio series: 1, 6
- pyruvate fermentation to acetate and lactate I: 1, 4
- superpathway of cytosolic glycolysis (plants), pyruvate dehydrogenase and TCA cycle: 1, 2
- base-degraded thiamine salvage: 1, 1
- Isoflavonoid biosynthesis: 1, 1
- ribose phosphorylation: 1, 1
- Styrene degradation: 1, 1
- Polyketide sugar unit biosynthesis: 1, 1
- Retinol metabolism: 1, 1
- N-Glycan biosynthesis: 1, 1
- trehalose degradation I (low osmolarity): 1, 2
- Penicillin and cephalosporin biosynthesis: 1, 1
- cyanate degradation: 1, 2
- Carbon fixation pathways in prokaryotes: 1, 1
- Steroid hormone biosynthesis: 1, 1
- iron reduction and absorption: 1, 0
- poly(ribitol phosphate) wall teichoic acid biosynthesis I (B. subtilis): 1, 0
- Bisphenol degradation: 1, 0
- nitrate reduction I (denitrification): 1, 0
- superpathway of fatty acid biosynthesis initiation (E. coli): 1, 0
- nitrate reduction V (assimilatory): 1, 0
- L-methionine biosynthesis IV (archaea): 1, 0
- L-lysine biosynthesis I: 1, 0
- oleoresin monoterpene volatiles biosynthesis: 1, 0
- 4-aminophenol degradation: 1, 0
- rubber biosynthesis: 1, 0
- nitrogen fixation II (flavodoxin): 1, 0
- nitrite-dependent anaerobic methane oxidation: 1, 0
- C4 photosynthetic carbon assimilation cycle, NAD-ME type: 1, 0
- assimilatory sulfate reduction II: 1, 0

Biomass reaction Biomass Reaction: 0.4 Protein biosynthesis + 0.15 RNA transcription + 0.05 DNA replication + 0.05 Lipid + 0.2 Cell Wall polymer + 0.2 Cofactor Pool + 20 H2O + 20 ATP => Biomass + 20 ADP + 20 Phosphate